One subsystem of Bdellovibrio bacteriovorus HD100 (ModelSEED/ProjectNotebooks), a genome-scale metabolic model of Bdellovibrio bacteriovorus HD100: 3 reactions and 3 genes.
The model file names no subsystems; reactions are grouped by the subsystem or pathway that their identifiers have in BiGG, VMH, KEGG or MetaCyc, so a group may be only a fragment of its pathway.

reaction | equation | compartment | EC | gene rule | PMID
sn-Glycero-3-phosphocholine glycerophosphohydrolase | H2O + Glycerophosphocholine <=> Choline + Glycerol-3-phosphate | cytosol | 3.1.4.2, 3.1.4.46 | peg_2011 or peg_1254 | -
sn-Glycero-3-phosphoethanolamine glycerophosphohydrolase | H2O + Glycerophosphoethanolamine <=> Glycerol-3-phosphate + Aminoethanol | cytosol | 3.1.4.2, 3.1.4.46 | peg_2011 or peg_1254 | -
sn-Glycerol-3-phosphate:(acceptor) 2-oxidoreductase | FAD + Glycerol-3-phosphate <=> FADH2 + Glycerone-phosphate | cytosol | 1.1.5.3, 1.1.99.5 | peg_187 | -

Subsystem: Glycerophospholipid metabolism